biotin biosynthesis I in Actinomyces oris
Subsystem of 544580.0 (lanl/friendlyNets), a genome-scale metabolic model of Actinomyces oris. It holds 9 reactions and 2 genes.
The model file names no subsystems; reactions are grouped by the subsystem or pathway that their identifiers have in BiGG, VMH, KEGG or MetaCyc, so a group may be only a fragment of its pathway.

1. rxn41452_c0, EC 2.1.1.197
   S-Adenosyl-L-methionine + Malonyl-acyl-carrierprotein- → S-Adenosyl-homocysteine + Malonyl-acp-methyl-ester  (cytosol)

2. 3-oxo-glutaryl-[acp] methyl ester synthase (rxn47768_c0)
   Malonyl-acp-methyl-ester + Malonyl-acyl-carrierprotein- ⇌ 3-Ketoglutaryl-ACP-methyl-ester + CO2 + ACP  (cytosol)
   Genes: WP_060957804.1

3. 3-oxo-glutaryl-[acp] methyl ester reductase (rxn21857_c0), EC 1.1.1.100
   NADPH + H+ + 3-Ketoglutaryl-ACP-methyl-ester → 3-Hydroxyglutaryl-ACP-methyl-ester + NADP  (cytosol)

4. RXN-11477 (rxn21858_c0), EC 4.2.1.59
   3-Hydroxyglutaryl-ACP-methyl-ester → H2O + Enoylglutaryl-ACP-methyl-esters  (cytosol)

5. RXN-11478 (rxn21859_c0), EC 1.3.1.10
   Enoylglutaryl-ACP-methyl-esters + NADPH + H+ → Glutaryl-ACP-methyl-esters + NADP  (cytosol)

6. RXN-11479 (rxn21860_c0), EC 2.3.1.41
   Malonyl-acyl-carrierprotein- + Glutaryl-ACP-methyl-esters → CO2 + ACP + 3-Ketopimeloyl-ACP-methyl-esters  (cytosol)

7. 3-oxo-pimeloyl-[acp] methyl ester reductase (rxn21861_c0), EC 1.1.1.100
   3-Ketopimeloyl-ACP-methyl-esters + NADPH + H+ ⇌ 3-hydroxypimeloyl-ACP-methyl-esters + NADP  (cytosol)
   Genes: WP_208854562.1

8. RXN-11481 (rxn21862_c0), EC 4.2.1.59
   3-hydroxypimeloyl-ACP-methyl-esters → H2O + Enoylpimeloyl-ACP-methyl-esters  (cytosol)

9. RXN-11482 (rxn21863_c0), EC 1.3.1.10
   Enoylpimeloyl-ACP-methyl-esters + NADPH + H+ → NADP + O-[S-(6-methoxycarbonylhexanoyl)pantetheine-4'-phosphoryl]-L-serine(1-) residue  (cytosol)

Genes: WP_060957804.1, WP_208854562.1